A KEGG organism pathway
Organism: Xanthomonas sp. CPBF 426 (Prokaryotes > Bacteria > other Gammaproteobacteria > Xanthomonas)
Projected from a reference pathway through KEGG orthologs, so not all of it need apply to this organism.
Only part of this genome's gene assignments is listed here.

Genes
- ppk1 (XSP_001021): polyphosphate kinase [K00937; EC 2.7.4.1]
- pnp (XSP_002520): polyribonucleotide nucleotidyltransferase [K00962; EC 2.7.7.8]
- pcnB (XSP_001842): poly(A) polymerase [K00970; EC 2.7.7.19]
- eno (XSP_001778): enolase 1/2/3 [K01689; EC 4.2.1.11]
- rho (XSP_003682): transcription termination factor Rho [K03628]
- recQ (XSP_002919): ATP-dependent DNA helicase RecQ [K03654; EC 5.6.2.4]
- hfq (XSP_001794): host factor-I protein [K03666]
- rhlB (XSP_003680): ATP-dependent RNA helicase RhlB [K03732; EC 5.6.2.7]
- dnaK (XSP_001561): molecular chaperone DnaK [K04043]
- groL (XSP_000542): chaperonin GroEL [K04077; EC 5.6.1.7]
- XSP_003350: DEAD/DEAH box helicase [K11927; EC 5.6.2.7]
- rnr (XSP_001605): ribonuclease R [K12573; EC 3.1.13.1]
- ppk2 (XSP_000925): polyphosphate kinase [K22468; EC 2.7.4.34]

The pathway described above: RNA degradation - Xanthomonas sp. CPBF 426
KEGG pathway xaz03018
Class: Genetic Information Processing > Folding, sorting and degradation

The correct processing, quality control and turnover of cellular RNA molecules are critical to many aspects in the expression of genetic information. In eukaryotes, two major pathways of mRNA decay exist and both pathways are initiated by poly(A) shortening of the mRNA. In the 5' to 3' pathway, this is followed by decapping which then permits the 5' to 3' exonucleolytic degradation of transcripts. In the 3' to 5' pathway, the exosome, a large multisubunit complex, plays a key role. The exosome exists in archaeal cells, too. In bacteria, endoribonuclease E, a key enzyme involved in RNA decay and processing, organizes a protein complex called degradosome. RNase E or R interacts with the phosphate-dependent exoribonuclease polynucleotide phosphorylase, DEAD-box helicases, and additional factors in the RNA-degrading complex.
